SRR9205994.asm1 (Gibbons-Lab/2021_microbiome_course_data): Metabolite Repair
Organism: an organism or community that the file does not name
8 reactions and 1 gene.
The model file names no subsystems; reactions are grouped by the subsystem or pathway that their identifiers have in BiGG, VMH, KEGG or MetaCyc, so a group may be only a fragment of its pathway.

1. NADH hydratase
   H2O + NADH → (R)-NADHX  (cytosol)
   Genes: k141_94_4 (can also be spontaneous)

2. NADHX epimerase
   Adenosine 5'-(3-{5-[(2S)-5-carbamoyl-2-hydroxy-3,4-dihydropyridin-1-yl]-5-deoxy-?-D-ribofuranosyl} dihydrogen diphosphate) ⇌ (R)-NADHX  (cytosol)

3. NADH hydratase
   H2O + NADH → Adenosine 5'-(3-{5-[(2S)-5-carbamoyl-2-hydroxy-3,4-dihydropyridin-1-yl]-5-deoxy-?-D-ribofuranosyl} dihydrogen diphosphate)  (cytosol)
   Genes: k141_94_4 (can also be spontaneous)

4. NADHX dehydratase
   ADP + Adenosine 5'-(3-{5-[(2S)-5-carbamoyl-2-hydroxy-3,4-dihydropyridin-1-yl]-5-deoxy-?-D-ribofuranosyl} dihydrogen diphosphate) → AMP + H+ + NADH + Phosphate  (cytosol)

5. NADPH hydratase
   H2O + NADPH → (R)-NADPHX  (cytosol)
   Genes: k141_94_4 (can also be spontaneous)

6. NADPHX epimerase
   (R)-NADPHX ⇌ (S)-NADPHX  (cytosol)

7. NADPHX dehydratase
   ADP + (S)-NADPHX → AMP + H+ + NADPH + Phosphate  (cytosol)

8. NADPH hydratase
   H2O + NADPH → (S)-NADPHX  (cytosol)
   Genes: k141_94_4 (can also be spontaneous)